A KEGG organism pathway
Organism: Pseudomonas sp. Stari2 (Prokaryotes > Bacteria > other Gammaproteobacteria > Pseudomonas)
Genes are placed on KEGG's reference pathway by orthology. The organism may not use every step.
Only part of this genome's gene assignments is listed here.

## Interactions and regulation (reference wiring, genes placed by orthology)
  Key: -> activation, -| inhibition, => induced expression, =| repressed expression, --- binding, -+- dissociation, ..> indirect effect, -/- lost interaction, ... state change.
  C18G peptide -> NH234_22440 [phoQ]
  Polymyxin B (INN)/Colistin (INN) -> NH234_18255 [parS]
  lpxA -> KDO2-lipid A

## Genes
  lpxA (NH234_06580): UDP-N-acetylglucosamine acyltransferase [K00677; EC 2.3.1.129]
  NH234_08230: phosphoethanolamine--lipid A transferase [K03760; EC 2.7.8.43]
  arnT (NH234_14780): 4-amino-4-deoxy-L-arabinose transferase [K07264; EC 2.4.2.43]
  arnT (NH234_14830): 4-amino-4-deoxy-L-arabinose transferase [K07264; EC 2.4.2.43]
  NH234_22440: ATP-binding protein [K07637; EC 2.7.13.3]
  arnB (NH234_14800): UDP-4-amino-4-deoxy-L-arabinose-oxoglutarate aminotransferase [K07806; EC 2.6.1.87]
  arnC (NH234_14795): undecaprenyl-phosphate 4-deoxy-4-formamido-L-arabinose transferase [K10012; EC 2.4.2.53]
  arnE (NH234_14775): undecaprenyl phosphate-alpha-L-ara4N flippase subunit ArnE [K12962]
  arnD (NH234_14785): undecaprenyl phosphate-alpha-L-ara4FN deformylase [K13014; EC 3.5.1.-]
  mprF (NH234_07025): phosphatidylglycerol lysyltransferase [K14205; EC 2.3.2.3]
  NH234_18255: ATP-binding protein [K18072; EC 2.7.13.3]
  NH234_14540: multidrug efflux RND transporter permease subunit [K18138]

The pathway described above: Cationic antimicrobial peptide (CAMP) resistance - Pseudomonas sp. Stari2
KEGG pathway psdt01503
Class: Human Diseases > Drug resistance: antimicrobial
